Flavonoid, isoflavonoid, and polyphenol metabolism in Helicobacter pylori GAM244Ai
Subsystem of AGORA2 Helicobacter pylori GAM244Ai, a genome-scale metabolic model of Helicobacter pylori GAM244Ai, version 2.01. It holds 12 reactions and 7 genes.
Reactions are grouped by the subsystem they have in other AGORA2 strains.

- Caffeoyl-CoA + Pelargonidin 3,5-di-beta-D-glucoside <=> CoA + H+ + Pelargonidin 3-glucoside 5-caffeoylglucoside in the cytoplasm. hydroxycinnamoyl-CoA:anthocyanidin 3,5-diglucoside 5-O-glucoside-6-O-hydroxycinnamoyltransferase, encoded by HMPREF1407_RS02570.
- Caffeoyl-CoA + Delphinidin 3,5-diglucoside <=> CoA + Delphinidin 3-glucoside 5-caffoyl-glucoside + H+ in the cytoplasm. hydroxycinnamoyl-CoA:anthocyanidin 3,5-diglucoside 5-O-glucoside-6-O-hydroxycinnamoyltransferase, encoded by HMPREF1407_RS02570.
- 4-coumaroyl-CoA(4-) + Pelargonidin 3,5-di-beta-D-glucoside <=> Pelargonidin 3-O-beta-D-glucoside 5-O-(6-coumaroyl-beta-D-glucoside) + CoA in the cytoplasm. hydroxycinnamoyl-CoA:anthocyanidin 3,5-diglucoside 5-O-glucoside-6-O-hydroxycinnamoyltransferase, encoded by HMPREF1407_RS02570.
- 4-coumaroyl-CoA(4-) + Delphinidin 3,5-diglucoside <=> Delphinidin 3-O-beta-D-glucoside 5-O-(6-coumaroyl-beta-D-glucoside) + CoA in the cytoplasm. hydroxycinnamoyl-CoA:anthocyanidin 3,5-diglucoside 5-O-glucoside-6-O-hydroxycinnamoyltransferase, encoded by HMPREF1407_RS02570.
- Caffeoyl-CoA + Cyanin <=> Cyanidin 3-glucoside 5-caffeoylglucoside + CoA + H+ in the cytoplasm. hydroxycinnamoyl-CoA:anthocyanidin 3,5-diglucoside 5-O-glucoside-6-O-hydroxycinnamoyltransferase, encoded by HMPREF1407_RS02570.
- 4-coumaroyl-CoA(4-) + Cyanin <=> Cyanidin 3-O-beta-D-glucoside 5-O-(6-coumaroyl-beta-D-glucoside) + CoA in the cytoplasm. hydroxycinnamoyl-CoA:anthocyanidin 3,5-diglucoside 5-O-glucoside-6-O-hydroxycinnamoyltransferase, encoded by HMPREF1407_RS02570.
- anthranilate + Malonyl-CoA <=> CoA + N-Malonylanthranilate in the cytoplasm. Malonyl-CoA:anthranilate N-malonyltransferase, encoded by HMPREF1407_RS02930.
- 16-Methoxy-2,3-dihydro-3-hydroxytabersonine + S-Adenosyl-L-methionine <=> S-Adenosyl-L-homocysteine + Deacetoxyvindoline + H+ in the cytoplasm. S-adenosyl-L-methionine:16-methoxy-2,3-dihydro-3-hydroxytabersonine N-methyltransferase, encoded by HMPREF1407_RS06850 or WP_001945222.1.
- S-Adenosyl-L-methionine + Apigenin <=> Acacetin + S-Adenosyl-L-homocysteine + H+ in the cytoplasm. S-Adenosyl-L-methionine:5,7,4-trihydroxyflavone 4-O-methyltransferase, encoded by HMPREF1407_RS00190.
- NAD+ + (R)-Mandelate <=> Benzoylformate + H+ + NADH in the cytoplasm. (R)-mandelate:NAD+ 2-oxidoreductase, encoded by HMPREF1407_RS05860 or WP_001930110.1.
- H2O + NAD+ + (R)-(+)-Citronellal <=> Citronellate + 2 H+ + NADH in the cytoplasm. (R)-(+)-Citronellal:NAD+ Oxidoreductase, encoded by HMPREF1407_RS05860 or WP_001930110.1.
- H2O + NAD+ + (S)-3,7-Dimethyloct-6-enal <=> Citronellate + 2 H+ + NADH in the cytoplasm. (S)-(-)-Citronellal:NAD+ Oxidoreductase, encoded by WP_001930110.1 or HMPREF1407_RS05860.

Genes: HMPREF1407_RS02570, HMPREF1407_RS02930, HMPREF1407_RS06850, WP_001945222.1, HMPREF1407_RS05860, WP_001930110.1, HMPREF1407_RS00190